Phenylalanine metabolism in Acinetobacter haemolyticus TG21157
Subsystem of AGORA2 Acinetobacter haemolyticus TG21157, a genome-scale metabolic model of Acinetobacter haemolyticus TG21157, version 2.01. It holds 17 reactions and 29 genes.

reaction | equation | compartment | EC | gene rule | PMID
DDPA: 3-deoxy-D-arabino-heptulosonate 7-phosphate synthetase | D-Erythrose 4-phosphate + H2O + Phosphoenolpyruvate -> 2-Dehydro-3-deoxy-D-arabino-heptonate 7-phosphate + phosphate | cytosol | 4.1.2.15 | unknown gene and (B795_RS0114155 or B795_RS0108835) and unknown gene | -
DHQS: 3-dehydroquinate synthase | 2-Dehydro-3-deoxy-D-arabino-heptonate 7-phosphate -> 3-Dehydroquinate + phosphate | cytosol | 4.2.3.4 | WP_008941139.1 or B795_RS0104530 | -
DHQTi: 3-dehydroquinate dehydratase, irreversible | 3-Dehydroquinate -> 3-Dehydroshikimate + H2O | cytosol | 4.2.1.10 | B795_RS0101680 or B795_RS0113550 or aroQ [WP_004638910.1] | -
DHSKDH: 3-Dehydroshikimate hydro-lyase | 3-Dehydroshikimate -> Protocatechuate + H2O | cytosol | 4.2.1.118 | B795_RS0101675 or WP_008941375.1 | -
SHK3Dr: shikimate dehydrogenase | 3-Dehydroshikimate + H+ + NADPH <-> NADP+ + Shikimate | cytosol | 1.1.1.25 | B795_RS0100875 or WP_026056259.1 | -
SHKK: shikimate kinase | ATP + Shikimate -> ADP + H+ + Shikimate 5-phosphate | cytosol | 2.7.1.71 | 1221299.3.862_1.peg | -
PSCVT: 3-phosphoshikimate 1-carboxyvinyltransferase | Phosphoenolpyruvate + Shikimate 5-phosphate <-> 5-O-(1-Carboxyvinyl)-3-phosphoshikimate + phosphate | cytosol | 2.5.1.19 | 1221299.3.3132_23_6.peg | -
CHORS: chorismate synthase | 5-O-(1-Carboxyvinyl)-3-phosphoshikimate -> chorismate + phosphate | cytosol | 4.2.3.5 | 1221299.3.2965_9.peg | -
CHORM: chorismate mutase | chorismate -> Prephenate | cytosol | 5.4.99.5 | 1221299.3.3133_10_13.peg | -
LARGNAT: L-arogenate:2-oxoglutarate aminotransferase | L-Arogenate + Oxaloacetate <-> L-aspartate + Prephenate | cytosol | 2.6.1.57 | 1221299.3.1812_16.peg or 1221299.3.2281_21.peg or 1221299.3.2626_21.peg or 1221299.3.2938_20.peg or 1221299.3.295_21.peg or 1221299.3.31_21.peg or 1221299.3.75_21.peg | -
PPNDH: prephenate dehydratase | H+ + Prephenate -> CO2 + H2O + keto-phenylpyruvate | cytosol | 4.2.1.51 | 1221299.3.3133_10_13.peg | -
PHETA1: Phenylalanine Transaminase | 2-Oxoglutarate + L-phenylalanine <-> L-glutamate + keto-phenylpyruvate | cytosol | 2.6.1.1, 2.6.1.42, 2.6.1.5, 2.6.1.57, 2.6.1.58, 2.6.1.9 | 1221299.3.1812_16.peg or 1221299.3.2281_21.peg or 1221299.3.2626_21.peg or 1221299.3.2938_20.peg or 1221299.3.295_21.peg or 1221299.3.31_21.peg or 1221299.3.75_21.peg | -
QUI5OR: Quinate:NAD+ 5-oxidoreductase | NAD+ + Quinate <-> 3-Dehydroquinate + H+ + NADH | cytosol | - | WP_008941373.1 | -
PHEPH: Phenolic phosphate Hydrolase | CO2 + H2O + Phenylphosphate <-> 4-hydroxybenzoate + 2 H+ + phosphate | cytosol | - | WP_008941402.1 | -
PHYCBOXL: L-Phenylalanine Carboxy-Lyase | H+ + L-phenylalanine -> CO2 + 2-phenylethanamine | cytosol | 4.1.1.28, 4.1.1.53 | WP_008942074.1 or B795_RS0113415 | -
PhAL: L-Phenylalanine ammonia-lyase | L-phenylalanine <-> trans-Cinnamate + Ammonium | cytosol | - | WP_005089962.1 or B795_RS0101560 | -
QUIDH: Quinate:pyrroloquinoline-quinone 5-oxidoreductase | Pyrroloquinoline-quinone + Quinate -> 3-Dehydroquinate + Reduced pyrroloquinoline-quinone | cytosol | 1.1.99.25 | B795_RS0101665 | -

Genes: 1221299.3.3133_10_13.peg, 1221299.3.2965_9.peg, B795_RS0114155, B795_RS0108835, WP_008941139.1, B795_RS0104530, B795_RS0101680, B795_RS0113550, aroQ, B795_RS0101675, WP_008941375.1, 1221299.3.1812_16.peg, 1221299.3.2281_21.peg, 1221299.3.2626_21.peg, 1221299.3.2938_20.peg, 1221299.3.295_21.peg, 1221299.3.31_21.peg, 1221299.3.75_21.peg, WP_008941402.1, WP_008942074.1, B795_RS0113415, 1221299.3.3132_23_6.peg, WP_005089962.1, B795_RS0101560, WP_008941373.1, B795_RS0101665, B795_RS0100875, WP_026056259.1, 1221299.3.862_1.peg